A KEGG organism pathway
Organism: Mycobacterium tuberculosis CCDC5079 (Prokaryotes > Bacteria > Actinomycetota > Mycobacterium)
Genes are placed on KEGG's reference pathway by orthology. The organism may not use every step.

Reaction sequence 1:
1. Decaprenol phosphate + UDP-N-acetyl-D-glucosamine => GlcNAc-pyrophosphoryldecaprenol. UDP-N-acetyl-D-glucosamine + Decaprenol phosphate <=> UMP + GlcNAc-pyrophosphoryldecaprenol (R12075, EC 2.7.8.35). Catalysed by UDP-GlcNAc:undecaprenyl-phosphate/decaprenyl-phosphate GlcNAc-1-phosphate transferase: rfe (CFBS_1384).
2. GlcNAc-pyrophosphoryldecaprenol + dTDP-L-rhamnose => Rhamnosyl-N-acetyl-glucosaminyl-decaprenyl diphosphate. dTDP-L-rhamnose + GlcNAc-pyrophosphoryldecaprenol <=> dTDP + Rhamnosyl-N-acetyl-glucosaminyl-decaprenyl diphosphate (R12077, EC 2.4.1.289). Catalysed by N-acetylglucosaminyl-diphospho-decaprenol L-rhamnosyltransferase: wbbL1 (CFBS_3456).
3. Rhamnosyl-N-acetyl-glucosaminyl-decaprenyl diphosphate + UDP-alpha-D-galactofuranose => Glycolipid 3. UDP-alpha-D-galactofuranose + Rhamnosyl-N-acetyl-glucosaminyl-decaprenyl diphosphate <=> UDP + Glycolipid 3 (R12078, EC 2.4.1.287). Catalysed by rhamnopyranosyl-N-acetylglucosaminyl-diphospho-decaprenol beta-1,3/1,4-galactofuranosyltransferase: CFBS_4010.
4. Glycolipid 3 => Glycolipid 4. UDP-alpha-D-galactofuranose + Glycolipid 3 <=> UDP + Glycolipid 4 (R12079, EC 2.4.1.287). Catalysed by rhamnopyranosyl-N-acetylglucosaminyl-diphospho-decaprenol beta-1,3/1,4-galactofuranosyltransferase: CFBS_4010.
5. Glycolipid 4 => Glycolipid 5. UDP-alpha-D-galactofuranose + Glycolipid 4 <=> UDP + Glycolipid 5 (R12080, EC 2.4.1.288). Catalysed by galactofuranosylgalactofuranosylrhamnosyl-N-acetylglucosaminyl-diphospho-decaprenol beta-1,5/1,6-galactofuranosyltransferase: glfT (CFBS_4037).

Further reactions:
AGP + Trehalose monomycolate => mAGP. Trehalose monomycolate + AGP <=> alpha,alpha-Trehalose + mAGP (R13278, EC 2.3.1.-). Catalysed by diacylglycerol O-acyltransferase / trehalose O-mycolyltransferase / mycolyltransferase Ag85: fbpC (CFBS_0139), fbpA (CFBS_4033), fbpB (CFBS_1978).

Other genes on the map:
CFBS_4021: putative transmembrane protein [K13686; EC 2.4.2.46]
CFBS_4034: putative transmembrane protein [K13687; EC 2.4.2.-]
CFBS_2825: putative integral membrane protein [K16647; EC 2.4.2.47]
embA (CFBS_4023): arabinosyl transferase A [K11385; EC 2.4.2.-]
embB (CFBS_4024): arabinosyl transferase B [K11386; EC 2.4.2.-]
CFBS_0252: hypothetical protein [K16648; EC 2.4.2.-]
CFBS_4007: putative alanine and leucine rich transmembrane protein [K22902]

This pathway is Arabinogalactan biosynthesis - Mycobacterium - Mycobacterium tuberculosis CCDC5079.
KEGG pathway mtur00572
Class: Metabolism > Glycan biosynthesis and metabolism

Modules complete in this genome:
Galactofuranan biosynthesis, decaprenyl phosphate + UDP-GlcNAc (+ dTDP-Rha/UDP-Galf) => GL-5 (M00888)
